model (mjenior/Klebsiella_2021): Oxidative Phosphorylation
Organism: Klebsiella pneumoniae subsp. pneumoniae MGH 78578
5 reactions and 21 genes.
The model file names no subsystems; reactions are grouped by the subsystem or pathway that their identifiers have in BiGG, VMH, KEGG or MetaCyc, so a group may be only a fragment of its pathway.

reaction | equation | compartment | EC | gene rule | PMID
ATP synthase (four protons for one ATP) (periplasm) | ADP C10H12N5O10P2 [cytosol] + 4 H+ [periplasm] + Phosphate [cytosol] => ATP C10H12N5O13P3 [cytosol] + H2O [cytosol] + 3 H+ [cytosol] | several | 3.6.3.14 | (atpF and atpD and atpI and atpA and atpB and atpG and atpE and atpH and atpC) or (atpF and atpD and atpA and atpB and atpG and atpE and atpH and atpC) | -
Cytochrome oxidase bo3 (ubiquinol-8: 4 protons) (periplasm) | 4 H+ [cytosol] + 0.5 O2 [cytosol] + Ubiquinol-8 [cytosol] => H2O [cytosol] + 4 H+ [periplasm] + Ubiquinone-8 [cytosol] | several | - | cyoD and cyoA and cyoC and cyoB | -
Polyphosphate kinase | ADP C10H12N5O10P2 + Diphosphate => ATP C10H12N5O13P3 + Phosphate | cytosol | - | ppk | -
Succinate dehydrogenase (irreversible) | Ubiquinone-8 + Succinate => Fumarate + Ubiquinol-8 | cytosol | - | sdhB and sdhD and sdhC and sdhA | -
Thioredoxin reductase (NADPH) | H+ + NADPH + Oxidized thioredoxin => NADP+ + Reduced thioredoxin | cytosol | 1.8.1.9, 1.6.4.5 | (trxB and trxA) or trxC | -